1262895.0 (lanl/friendlyNets), a genome-scale metabolic model of Eubacterium sp. CAG:86: subsystems with one or two reactions
The model file names no subsystems; reactions are grouped by the subsystem or pathway that their identifiers have in BiGG, VMH, KEGG or MetaCyc, so a group may be only a fragment of its pathway.

1. (S)-3-Hydroxybutanoyl-CoA:NADP+ oxidoreductase, EC 1.1.1.157
   NADP + (S)-3-Hydroxybutyryl-CoA <-> NADPH + Acetoacetyl-CoA + H+  (cytosol)
   Genes: CCX81767.1
Subsystem: Benzoate degradation

1. L-lysine carboxy-lyase (cadaverine-forming), EC 4.1.1.18
   L-Lysine + H+ -> Cadaverine + CO2  (cytosol)
   Genes: CCX82563.1
2. 6-Amino-2-oxohexanoate cyclation
   2-Oxo-6-aminocaproate -> delta1-Piperideine-2-carboxylate + H2O + H+  (cytosol)
Subsystem: Lysine degradation

1. S-ribosylhomocysteine lyase, EC 4.4.1.21
   S-Ribosylhomocysteine -> Homocysteine + 4-5-dihydroxy-2-3-pentanedione  (cytosol)
   Genes: CCX84563.1
Subsystem: S-adenosyl-L-methionine cycle I

1. ATP:D-fructose-6-phosphate 1-phosphotransferase, EC 2.7.1.11
   D-fructose-6-phosphate + ATP -> D-fructose-1,6-bisphosphate + ADP + H+  (cytosol)
   Genes: CCX81289.1 or CCX83612.1
2. D-fructose-1,6-bisphosphate D-glyceraldehyde-3-phosphate-lyase (glycerone-phosphate-forming), EC 4.1.2.13
   D-fructose-1,6-bisphosphate <-> Glycerone-phosphate + Glyceraldehyde3-phosphate  (cytosol)
   Genes: CCX84560.1
Subsystem: Methane metabolism

1. diphosphate phosphohydrolase, EC 3.6.1.1
   H2O + PPi -> 2 Phosphate + H+  (cytosol)
   Genes: CCX84815.1 or CCX81372.1
Subsystem: (aminomethyl)phosphonate degradation

1. ATP:acetate phosphotransferase, EC 2.7.2.1, 2.7.2.15
   ATP + Acetate <-> Acetylphosphate + ADP  (cytosol)
   Genes: CCX82482.1
2. acetyl-CoA:phosphate acetyltransferase, EC 2.3.1.8
   Phosphate + Acetyl-CoA <-> CoA + Acetylphosphate  (cytosol)
   Genes: CCX82485.1
Subsystem: Taurine and hypotaurine metabolism

1. 2-deoxy-D-gluconate 3-dehydrogenase, EC 1.1.1.125
   2-Deoxy-D-gluconate + NAD <-> 3-Dehydro-2-deoxy-D-gluconate + NADH + H+  (cytosol)
   Genes: CCX82545.1 or CCX82731.1
Subsystem: 2-deoxy-D-glucose 6-phosphate degradation

1. (S)-3-Hydroxybutanoyl-CoA:NAD+ oxidoreductase, EC 1.1.1.211, 1.1.1.35
   NAD + (S)-3-Hydroxybutyryl-CoA <-> NADH + H+ + Acetoacetyl-CoA  (cytosol)
   Genes: CCX81767.1
Subsystem: Fatty Acid Degradation

1. ATP:D-fructose-1-phosphate 6-phosphotransferase, EC 2.7.1.56
   ATP + D-fructose-1-phosphate -> ADP + H+ + D-fructose-1,6-bisphosphate  (cytosol)
   Genes: CCX84867.1
2. D-Fructose 1-phosphate D-glyceraldehyde-3-phosphate-lyase, EC 4.1.2.13
   D-fructose-1-phosphate <-> D-Glyceraldehyde + Glycerone-phosphate  (cytosol)
   Genes: CCX84560.1
Subsystem: Fructose and mannose metabolism

1. AMP,sulfite:acceptor oxidoreductase (adenosine-5'-phosphosulfate-forming), EC 1.8.99.2
   FADH2 + APS -> FAD + AMP + 2 H+ + Sulfite  (cytosol)
   Genes: CCX83338.1 and CCX83337.1
2. adenosine 3',5'-bisphosphate,sulfite:oxidized-thioredoxin oxidoreductase (3'-phosphoadenosine-5'-phosphosulfate -forming), EC 1.8.4.8
   3-phosphoadenylylsulfate + trdrd -> Adenosine 3-5-bisphosphate + H+ + Sulfite + trdox  (cytosol)
   Genes: CCX83310.1 or CCX81894.1
Subsystem: Sulfur metabolism

1. L-Aspartate-4-semialdehyde hydro-lyase (adding pyruvate and cyclizing), EC 4.2.1.52
   L-Aspartate4-semialdehyde + Pyruvate -> Dihydrodipicolinate + 2 H2O + H+  (cytosol)
   Genes: CCX82796.1
Subsystem: L-lysine biosynthesis I

1. ATP:riboflavin 5'-phosphotransferase, EC 2.7.1.26
   Riboflavin + ATP -> FMN + ADP + H+  (cytosol)
   Genes: CCX83464.1
2. ATP:FMN adenylyltransferase, EC 2.7.7.2
   ATP + FMN -> PPi + FAD  (cytosol)
   Genes: CCX83464.1
Subsystem: Riboflavin metabolism

1. ammonia:NAD+ oxidoreductase, EC 1.7.1.10, 1.7.99.1
   H2O + NAD + NH3 <-> Hydroxylamine + NADH + 2 H+  (cytosol)
   Genes: CCX81543.1
2. carbamate hydro-lyase, EC 3.5.1.110, 4.2.1.104
   Carbamate + 2 H+ -> CO2 + NH3  (cytosol)
Subsystem: Nitrogen metabolism

1. Farnesyl diphosphate:Isopentenyl diphosphate farnesyl cistransferase, EC 2.5.1.-
   Isopentenyldiphosphate + Farnesyldiphosphate -> trans,trans,cis-Geranylgeranyl diphosphate + PPi + H+  (cytosol)
   Genes: CCX83437.1
Subsystem: rubber biosynthesis

1. Phosphoenolpyruvate:glycerone phosphotransferase, EC 2.7.1.121
   Glycerone + Phosphoenolpyruvate <-> Pyruvate + Glycerone-phosphate  (cytosol)
   Genes: CCX84865.1
Subsystem: glycerol degradation V

1. L-cysteinylglycine dipeptidase, EC 3.4.11.1, 3.4.11.2, 3.4.11.23
   Cys-Gly + H2O <-> Glycine + L-Cysteine  (cytosol)
   Genes: CCX83950.1 or CCX84814.1
Subsystem: Glutathione metabolism

1. F(1)-ATPase, EC 3.6.3.14, 7.1.2.2
   ADP [cytosol] + Phosphate [cytosol] + 4 H+ [extracellular space] <-> H2O [cytosol] + ATP [cytosol] + 3 H+ [cytosol]
   Genes: (CCX82648.1 and (CCX81055.1 or CCX81568.1) and CCX82641.1 and (CCX81056.1 or CCX81566.1) and (CCX81570.1 or CCX81053.1) and (CCX81564.1 or CCX81058.1)) or CCX82647.1 or CCX81562.1 or CCX81557.1 or CCX82645.1 or CCX82646.1 or CCX81560.1
Subsystem: ATP biosynthesis

1. alanine racemase, EC 5.1.1.1
   L-Alanine <-> D-Alanine  (cytosol)
   Genes: CCX83108.1
2. D-AlanineD-Alanine ligase (ADP-forming), EC 6.3.2.4
   ATP + 2 D-Alanine -> ADP + Phosphate + H+ + Ala-Ala  (cytosol)
   Genes: CCX85104.1
Subsystem: D-Alanine metabolism

1. Acetoacetate:CoA ligase (AMP-forming), EC 6.2.1.16
   Acetoacetate + ATP + CoA -> PPi + AMP + H+ + Acetoacetyl-CoA  (cytosol)
   Genes: CCX84713.1 or CCX84832.1 or CCX84723.1
Subsystem: Butanoate metabolism

1. D-lactate dehydrogenase, EC 1.1.-.-, 1.1.2.4, 1.1.5.-
   D-Lactate + Ubiquinone-8 -> Pyruvate + Ubiquinol-8  (cytosol)
   Genes: CCX84444.1
Subsystem: superpathway of methylglyoxal degradation

1. (S)-Hydroxyhexanoyl-CoA:NAD+ oxidoreductase, EC 1.1.1.211, 1.1.1.35
   (S)-Hydroxyhexanoyl-CoA + NAD <-> 3-Oxohexanoyl-CoA + NADH + H+  (cytosol)
   Genes: CCX81767.1
Subsystem: Fatty acid elongation

1. ATP:glycerol 3-phosphotransferase, EC 2.7.1.30
   ATP + Glycerol -> ADP + H+ + Glycerol-3-phosphate  (cytosol)
   Genes: CCX81360.1
2. Glycerol:NAD+ oxidoreductase, EC 1.1.1.-, 1.1.1.1, 1.1.1.21
   NAD + Glycerol <-> NADH + H+ + D-Glyceraldehyde  (cytosol)
   Genes: CCX82447.1
Subsystem: Glycerolipid metabolism

1. acyl-coenzyme A ligase, EC 6.2.1.3
   ATP + CoA + ocdca -> strcoa + PPi + AMP + H+  (cytosol)
   Genes: CCX84713.1 or CCX84832.1 or CCX84723.1
2. acyl-coenzyme A ligase, EC 6.2.1.3
   ATP + CoA + Myristic acid -> Myristoyl-CoA + PPi + AMP + H+  (cytosol)
   Genes: CCX84713.1 or CCX84832.1 or CCX84723.1
Subsystem: long-chain fatty acid activation

1. (R)-3-Hydroxytetradecanoly-[acyl-carrier-protein]:UDP-N-acetyl-glucosamine 3-O-(3-hydroxytetradecanoyl)transferase, EC 2.3.1.129
   UDP-N-acetylglucosamine + H+ + HMA -> UDP-3-O-(beta-hydroxymyristoyl)-N-acetylglucosamine + ACP  (cytosol)
   Genes: CCX82476.1 or CCX84594.1
Subsystem: Lipopolysaccharide biosynthesis

1. acyl-[acyl-carrier-protein] synthetase  (n-C10:0), EC 6.2.1.20
   Decanoate + ATP + ACP -> PPi + AMP + H+ + Decanoyl-ACP  (cytosol)
   Genes: CCX82476.1 or CCX84594.1
Subsystem: 9-decynoate biosynthesis

1. ATP:Sedoheptulose 7-phosphate 1-phosphotransferase, EC 2.7.1.11
   ATP + Sedoheptulose7-phosphate -> ADP + H+ + Sedoheptulose 1,7-bisphosphate  (cytosol)
   Genes: CCX81289.1 or CCX83612.1
Subsystem: sedoheptulose bisphosphate bypass

1. 7,8-dihydropteroate:L-glutamate ligase (ADP-forming), EC 6.3.2.12, 6.3.2.17
   Dihydropteroate + ATP + L-Glutamate -> ADP + Phosphate + H+ + Dihydrofolate  (cytosol)
   Genes: CCX82768.1 and CCX82768.1
2. Tetrahydrofolate:L-glutamate gamma-ligase (ADP-forming), EC 6.3.2.17
   ATP + L-Glutamate + Tetrahydrofolate -> THF-L-glutamate + ADP + Phosphate + H+  (cytosol)
   Genes: CCX82768.1
Subsystem: Folate biosynthesis

1. thiamin phosphate synthase, EC 2.5.1.3
   (2R,5Z)-4-methyl-5-[2-(phosphonatooxy)ethylidene]-2,5-dihydro-1,3-thiazole-2-carboxylate + 2 H+ + 4-Amino-2-methyl-5-diphosphomethylpyrimidine -> CO2 + PPi + Thiamine phosphate  (cytosol)
   Genes: CCX81367.1
Subsystem: thiamine diphosphate biosynthesis I (E. coli)

1. ATP:[ThiS] adenylyltransferase, EC 2.7.7.73, 2.7.7.M15
   Adenylated-ThiS-Proteins + PPi -> C-terminal Gly-Gly residue + ATP  (cytosol)
   Genes: CCX83305.1
Subsystem: thiazole biosynthesis II (aerobic bacteria)

1. rxn43581_c0, EC 1.17.7.3
   Oxidized-flavodoxins + H2O + 1-Hydroxy-2-methyl-2-butenyl 4-diphosphate <-> Reduced-flavodoxins + 2 H+ + 2-C-methyl-D-erythritol2-4-cyclodiphosphate  (cytosol)
   Genes: CCX83443.1
Subsystem: methylerythritol phosphate pathway I

1. maltodextrin phosphorylase, EC 2.4.1.1
   Phosphate + Maltotetraose -> Glucose-1-phosphate + Amylotriose  (cytosol)
   Genes: CCX82282.1
Subsystem: glycogen degradation I

1. rxn02989
   2-Amino-3-carboxymuconate semialdehyde -> H2O + Quinolinate  (cytosol)
Subsystem: Tryptophan metabolism

1. RXN-8243
   H2O2 + 2-Oxo-6-aminocaproate -> 5-Aminopentanoate + H2O + CO2  (cytosol)
Subsystem: L-lysine degradation VII

1. 1,4-dihydroxy-2-naphthoate octaprenyltransferase, EC 2.5.1.74
   1-4-Dihydroxy-2-naphthoate + Farnesylfarnesylgeraniol -> 2-Demethylmenaquinol 8 + CO2 + PPi  (cytosol)
2. S-adenosylmethione:2-demthylmenaquinole methyltransferase (menaquinone 8), EC 2.1.1.163
   S-Adenosyl-L-methionine + 2-Demethylmenaquinol 8 -> S-Adenosyl-homocysteine + H+ + Menaquinol 8  (cytosol)
Subsystem: superpathway of chorismate metabolism

1. UDP-N-acetyl-D-mannosamine:N-acetyl-beta-D-glucosaminyldiphosphoundecaprenol beta-1,4-N-acetylmannosaminyltransferase, EC 2.4.1.187
   Undecaprenyl diphospho N-acetyl-glucosamine + UDP-N-acetyl-D-mannosamine -> N-Acetyl-beta-D-mannosaminyl-1,4-N-acetyl-D- glucosaminyldiphosphoundecaprenol + UDP  (cytosol)
Subsystem: poly(ribitol phosphate) wall teichoic acid biosynthesis I (B. subtilis)

1. succinyl-CoA:acetoacetate CoA-transferase, EC 2.8.3.5
   Succinate + Acetoacetyl-CoA -> Succinyl-CoA + Acetoacetate  (cytosol)
Subsystem: Synthesis and degradation of ketone bodies

1. UDP-N-acetyl-D-glucosamine:undecaprenyl-phosphate N-acetyl-D-glucosamine phosphotransferase, EC 2.7.8.33
   UDP-N-acetylglucosamine + Undecaprenylphosphate -> UMP + Undecaprenyl diphospho N-acetyl-glucosamine  (cytosol)
Subsystem: enterobacterial common antigen biosynthesis

1. UDPglucose:D-glucose-6-phosphate 1-alpha-D-glucosyltransferase, EC 2.4.1.15
   UDP + Trehalose 6-phosphate -> UDP-glucose + D-glucose-6-phosphate  (cytosol)
Subsystem: trehalose biosynthesis I

1. pyridoxal 5'-phosphate synthase (glutamine hydrolyzing), EC 4.3.3.6
   L-Glutamine + ribose-5-phosphate + Glyceraldehyde3-phosphate -> 3 H2O + Phosphate + Pyridoxal phosphate + L-Glutamate + H+  (cytosol)
Subsystem: pyridoxal 5'-phosphate biosynthesis II

1. L-tyrosine:pyruvate aminotransferase, EC 2.6.1.58
   Pyruvate + L-Tyrosine -> L-Alanine + p-hydroxyphenylpyruvate  (cytosol)
Subsystem: Tyrosine metabolism

1. rxn47875_c0
   L-Cysteine -> H+ + H2S + Dehydroalanine  (cytosol)
Subsystem: L-cysteine degradation II

1. (2-aminoethyl)phosphonate,2-oxoglutarate:oxygen oxidoreductase (1-hydroxylating), EC 1.14.11.46
   O2 + 2-Oxoglutarate + Ciliatine -> 1-Hydroxy-2-aminoethylphosphonate + CO2 + Succinate  (cytosol)
2. 2-amino-1-hydroxyethylphosphonate:oxygen 1-oxidoreductase (glycine-forming), EC 1.13.11.78
   O2 + 1-Hydroxy-2-aminoethylphosphonate -> Phosphate + Glycine + 2 H+  (cytosol)
Subsystem: 2-aminoethylphosphonate degradation III